# Microbial metabolism in diverse environments - Acidiphilium multivorum (part 2 of 2)
KEGG pathway amv01120
Organism: Acidiphilium multivorum (Prokaryotes > Bacteria > Alphaproteobacteria > Acidiphilium)
Genes are placed on KEGG's reference pathway by orthology. The organism may not use every step.
Only part of this genome's gene assignments is listed here.

## Further reactions
Fumarate + Acetoacetate <=> 4-Fumarylacetoacetate. Acetoacetate + Fumarate <=> 4-Fumarylacetoacetate + H2O (R01364, EC 3.7.1.2). Catalysed by fumarylacetoacetase: ACMV_08100.
(S)-Malate <=> Glyoxylate. (S)-Malate + CoA <=> Acetyl-CoA + H2O + Glyoxylate (R00472, EC 2.3.3.9). Catalysed by malate synthase: glcB (ACMV_12840).
Pyruvate <=> Phosphoenolpyruvate. ATP + Pyruvate <=> ADP + Phosphoenolpyruvate (R00200, EC 2.7.1.40). Catalysed by pyruvate kinase: pyk (ACMV_02030).
Pyruvate <=> Acetyl-CoA. Pyruvate + CoA + NAD+ <=> Acetyl-CoA + CO2 + NADH + H+ (R00209, EC 1.2.1.104). Catalysed by pyruvate dehydrogenase E1 component subunit alpha: pdhA (ACMV_31570); pyruvate dehydrogenase E1 component subunit beta: pdhB (ACMV_31580); pyruvate dehydrogenase E1 component: ACMV_22580, ACMV_23090; dihydrolipoyl dehydrogenase: lpd (ACMV_16660), lpd (ACMV_31610); pyruvate dehydrogenase E2 component (dihydrolipoyllysine-residue acetyltransferase): pdhC (ACMV_31590).
Succinate semialdehyde <=> Succinate. Succinate semialdehyde + NAD+ + H2O <=> Succinate + NADH + H+ (R00713, EC 1.2.1.16). Catalysed by succinate-semialdehyde dehydrogenase / glutarate-semialdehyde dehydrogenase: gabD, ACMV_22090.
Succinate semialdehyde <=> Succinate. Succinate semialdehyde + NADP+ + H2O <=> Succinate + NADPH + H+ (R00714, EC 1.2.1.16, 1.2.1.79). Catalysed by succinate-semialdehyde dehydrogenase / glutarate-semialdehyde dehydrogenase: gabD, ACMV_22090.
(S)-3-Hydroxybutanoyl-CoA <=> Acetoacetyl-CoA. (S)-3-Hydroxybutanoyl-CoA + NADP+ <=> Acetoacetyl-CoA + NADPH + H+ (R01976, EC 1.1.1.157). Catalysed by 3-hydroxybutyryl-CoA dehydrogenase: ACMV_01710.
Oxaloacetate + Glycine <=> Glyoxylate + L-Aspartate. Glycine + Oxaloacetate <=> Glyoxylate + L-Aspartate (R00373, EC 2.6.1.35). Catalysed by glycine---oxaloacetate transaminase: sgaA (ACMV_P1_00050).
Adipyl-CoA <=> 5-Carboxy-2-pentenoyl-CoA. Adipyl-CoA + FAD <=> 5-Carboxy-2-pentenoyl-CoA + FADH2 (R06943, EC 1.3.99.-). Catalysed by acyl-CoA dehydrogenase: ACMV_16020.
L-Glutamate <=> L-Glutamine. 2 L-Glutamate + NADP+ <=> L-Glutamine + 2-Oxoglutarate + NADPH + H+ (R00114, EC 1.4.1.13). Catalysed by glutamate synthase (NADPH) large chain: gltB; glutamate synthase (NADPH) small chain: gltD.
L-Glutamate <=> 2-Oxoglutarate. L-Glutamate + NAD+ + H2O <=> 2-Oxoglutarate + Ammonia + NADH + H+ (R00243, EC 1.4.1.2). Catalysed by glutamate dehydrogenase: ACMV_14750.
2-Oxoglutarate <=> Succinyl-CoA. 2-Oxoglutarate + CoA + NAD+ <=> Succinyl-CoA + CO2 + NADH + H+ (R08549, EC 1.2.1.105). Catalysed by 2-oxoglutarate dehydrogenase E1 component: sucA (ACMV_16680); dihydrolipoyl dehydrogenase: lpd; 2-oxoglutarate dehydrogenase E2 component (dihydrolipoamide succinyltransferase): sucB (ACMV_16670).
4-Aminobutanoate <=> Succinate semialdehyde. 4-Aminobutanoate + 2-Oxoglutarate <=> Succinate semialdehyde + L-Glutamate (R01648, EC 2.6.1.19). Catalysed by 4-aminobutyrate aminotransferase / (S)-3-amino-2-methylpropionate transaminase / 5-aminovalerate transaminase: gabT.
L-Glutamate <=> L-Glutamyl-tRNA(Glu). tRNA(Glu) + L-Glutamate + ATP <=> L-Glutamyl-tRNA(Glu) + Diphosphate + AMP (R05578, EC 6.1.1.17). Catalysed by glutamyl-tRNA synthetase: gltX (ACMV_22030), gltX (ACMV_30030).
5-Aminolevulinate <=> Porphobilinogen. 2 5-Aminolevulinate <=> Porphobilinogen + 2 H2O (R00036, EC 4.2.1.24). Catalysed by porphobilinogen synthase: hemB (ACMV_02060).
Porphobilinogen <=> Hydroxymethylbilane. 4 Porphobilinogen + H2O <=> Hydroxymethylbilane + 4 Ammonia (R00084, EC 2.5.1.61). Catalysed by hydroxymethylbilane synthase: hemC (ACMV_01530).
Hydroxymethylbilane <=> Uroporphyrinogen III. Hydroxymethylbilane <=> Uroporphyrinogen III + H2O (R03165, EC 4.2.1.75). Catalysed by uroporphyrinogen-III synthase: hemD (ACMV_01520).
Uroporphyrinogen III <=> Precorrin 2. 2 S-Adenosyl-L-methionine + Uroporphyrinogen III <=> 2 S-Adenosyl-L-homocysteine + Precorrin 2 (R03194, EC 2.1.1.107). Catalysed by uroporphyrin-III C-methyltransferase: ACMV_31340, ACMV_P1_01880.
Isocitrate <=> Glyoxylate. Isocitrate <=> Succinate + Glyoxylate (R00479, EC 4.1.3.1). Catalysed by isocitrate/methylisocitrate lyase: aceA.
3-Phospho-D-glycerate <=> 3-Phosphonooxypyruvate. 3-Phospho-D-glycerate + NAD+ <=> 3-Phosphonooxypyruvate + NADH + H+ (R01513, EC 1.1.1.95). Catalysed by D-3-phosphoglycerate dehydrogenase / 2-oxoglutarate reductase: ACMV_25610, ACMV_28970, serA (ACMV_29760), ACMV_P1_01020.
D-Ribose 5-phosphate <=> 5-Phospho-alpha-D-ribose 1-diphosphate. ATP + D-Ribose 5-phosphate <=> AMP + 5-Phospho-alpha-D-ribose 1-diphosphate (R01049, EC 2.7.6.1). Catalysed by ribose-phosphate pyrophosphokinase: prs (ACMV_02650), prs (ACMV_23030).
L-Serine <=> O-Acetyl-L-serine. L-Serine + Acetyl-CoA <=> O-Acetyl-L-serine + CoA (R00586, EC 2.3.1.30). Catalysed by serine O-acetyltransferase: cysE (ACMV_18140).
Hydrogen sulfide + O-Acetyl-L-serine <=> Acetate + L-Cysteine. O-Acetyl-L-serine + Hydrogen sulfide <=> L-Cysteine + Acetate (R00897, EC 2.5.1.47). Catalysed by cysteine synthase: ACMV_15350, ACMV_26190, cysK (ACMV_28850).
L-Serine <=> 5,10-Methylenetetrahydromethanopterin. L-Serine + 5,6,7,8-Tetrahydromethanopterin <=> 5,10-Methylenetetrahydromethanopterin + Glycine + H2O (R09099, EC 2.1.2.1). Catalysed by glycine hydroxymethyltransferase: glyA.
2-Phospho-D-glycerate <=> 3-Phospho-D-glycerate (R01518, EC 5.4.2.12). Catalysed by 2,3-bisphosphoglycerate-independent phosphoglycerate mutase: gpmI (ACMV_09820).
alpha-D-Glucose 6-phosphate <=> beta-D-Fructose 6-phosphate (R02740, EC 5.3.1.9). Catalysed by transaldolase / glucose-6-phosphate isomerase: tal_pgi.
3-Fumarylpyruvate <=> Fumarate + Pyruvate. 3-Fumarylpyruvate + H2O <=> Fumarate + Pyruvate (R01085, EC 3.7.1.20). Catalysed by fumarylpyruvate hydrolase: ACMV_05100.
3,4-Dihydroxybenzoate <=> 3-Carboxy-cis,cis-muconate. 3,4-Dihydroxybenzoate + Oxygen <=> 3-Carboxy-cis,cis-muconate (R01631, EC 1.13.11.3). Catalysed by protocatechuate 3,4-dioxygenase, alpha subunit: pcaG (ACMV_20890); protocatechuate 3,4-dioxygenase, beta subunit: pcaH (ACMV_20900).
4-Hydroxybenzoate <=> 3,4-Dihydroxybenzoate. 4-Hydroxybenzoate + Oxygen + NADPH + H+ <=> 3,4-Dihydroxybenzoate + NADP+ + H2O (R01298, EC 1.14.13.2). Catalysed by p-hydroxybenzoate 3-monooxygenase: pobA (ACMV_20910).
Formaldehyde <=> S-(Hydroxymethyl)glutathione. Glutathione + Formaldehyde <=> S-(Hydroxymethyl)glutathione (R06982, EC 4.4.1.22). Catalysed by S-(hydroxymethyl)glutathione synthase: gfa (ACMV_31250).
S-Formylglutathione <=> Formate. S-Formylglutathione + H2O <=> Formate + Glutathione (R00527, EC 3.1.2.12). Catalysed by S-formylglutathione hydrolase: ACMV_00020.
Ectoine <=> 5-Hydroxyectoine. Ectoine + 2-Oxoglutarate + Oxygen <=> 5-Hydroxyectoine + Succinate + CO2 (R08050, EC 1.14.11.55). Catalysed by ectoine hydroxylase: ectD (ACMV_33550).
3-Hydroxypimeloyl-CoA <=> 3-Oxopimeloyl-CoA. 3-Hydroxypimeloyl-CoA + NAD+ <=> 3-Oxopimeloyl-CoA + NADH + H+ (R05305, EC 1.1.1.35). Catalysed by 3-hydroxyacyl-CoA dehydrogenase: ACMV_00060.
Xanthine <=> Urate. Xanthine + NAD+ + H2O <=> Urate + NADH + H+ (R02103, EC 1.17.1.4). Catalysed by xanthine dehydrogenase YagS FAD-binding subunit: ACMV_07710; xanthine dehydrogenase small subunit: xdhA (ACMV_07410); xanthine dehydrogenase large subunit: xdhB (ACMV_07420); xanthine dehydrogenase YagT iron-sulfur-binding subunit: ACMV_05860, ACMV_07690.
5-Hydroxyisourate <=> 5-Hydroxy-2-oxo-4-ureido-2,5-dihydro-1H-imidazole-5-carboxylate. 5-Hydroxyisourate + H2O <=> 5-Hydroxy-2-oxo-4-ureido-2,5-dihydro-1H-imidazole-5-carboxylate (R06601, EC 3.5.2.17). Catalysed by 5-hydroxyisourate hydrolase: ACMV_07440.
Ammonia <=> L-Glutamine. ATP + L-Glutamate + Ammonia <=> ADP + Orthophosphate + L-Glutamine (R00253, EC 6.3.1.2). Catalysed by glutamine synthetase: puuA (ACMV_06120), puuA (ACMV_06200), ACMV_27210, glnA (ACMV_34030).
Allantoate <=> (S)-Ureidoglycine. Allantoate + H2O <=> (S)-Ureidoglycine + Ammonia + CO2 (R02423, EC 3.5.3.9). Catalysed by allantoate deiminase: amaB (ACMV_07350).
Acrylic acid <=> Acrylamide. Acrylic acid + Ammonia <=> Acrylamide + H2O (R05551, EC 3.5.1.4). Catalysed by amidase: ACMV_27300.
3'-Phosphoadenylyl sulfate <=> Adenylyl sulfate. 3'-Phosphoadenylyl sulfate + H2O <=> Adenylyl sulfate + Orthophosphate (R00508, EC 3.1.3.7). Catalysed by 3'(2'), 5'-bisphosphate nucleotidase: cysQ (ACMV_07000).
O-Succinyl-L-homoserine + Hydrogen sulfide <=> L-Homocysteine + Succinate (R01288, EC 2.5.1.-). Catalysed by O-succinylhomoserine sulfhydrylase: ACMV_34480.
Hydrogen sulfide <=> Polysulfide. n Hydrogen sulfide + n Quinone <=> Polysulfide + n Hydroquinone (R10152, EC 1.8.5.4). Catalysed by sulfide:quinone oxidoreductase: sqr (ACMV_14370).
3-Oxoadipate <=> 3-Oxoadipyl-CoA. Succinyl-CoA + 3-Oxoadipate <=> Succinate + 3-Oxoadipyl-CoA (R02990, EC 2.8.3.6). Catalysed by 3-oxoadipate CoA-transferase, alpha subunit: pcaI (ACMV_20870); 3-oxoadipate CoA-transferase, beta subunit: pcaJ (ACMV_20860).
Thiosulfate <=> Sulfite. Thiosulfate + Cyanide ion <=> Sulfite + Thiocyanate (R01931, EC 2.8.1.1). Catalysed by thiosulfate/3-mercaptopyruvate sulfurtransferase: ACMV_03770, ACMV_05750, sseA (ACMV_25170).
Thiosulfate <=> Hydrogen sulfide. Thiosulfate + Menaquinol <=> Sulfite + Hydrogen sulfide + Menaquinone (R10149, EC 1.8.5.5). Catalysed by thiosulfate reductase / polysulfide reductase chain A: psrA (ACMV_03760).
D-Glucose 1-phosphate <=> UDP-glucose. UTP + D-Glucose 1-phosphate <=> Diphosphate + UDP-glucose (R00289, EC 2.7.7.9). Catalysed by UTP--glucose-1-phosphate uridylyltransferase: ACMV_08650.
UDP-glucose <=> UDP-glucuronate. UDP-glucose + H2O + 2 NAD+ <=> UDP-glucuronate + 2 NADH + 2 H+ (R00286, EC 1.1.1.22). Catalysed by UDPglucose 6-dehydrogenase: rkpK (ACMV_02350), rkpK (ACMV_13950).
O-Phospho-L-serine <=> L-Serine. O-Phospho-L-serine + H2O <=> L-Serine + Orthophosphate (R00582, EC 3.1.3.3). Catalysed by phosphoserine phosphatase: serB (ACMV_31740).
Ethanol <=> Acetaldehyde. Ethanol + NAD+ <=> Acetaldehyde + NADH + H+ (R00754, EC 1.1.1.1). Catalysed by alcohol dehydrogenase, propanol-preferring: adh (ACMV_10700).
D-Fructose 1-phosphate <=> Glycerone phosphate. D-Fructose 1-phosphate <=> Glycerone phosphate + D-Glyceraldehyde (R02568, EC 4.1.2.13). Catalysed by fructose-bisphosphate aldolase, class II: cbbA; fructose-bisphosphate aldolase, class I: fbaB.
alpha-D-Glucose <=> beta-D-Glucose (R01602, EC 5.1.3.3). Catalysed by aldose 1-epimerase: mro (ACMV_08580).
beta-D-Glucose <=> D-Glucono-1,5-lactone. beta-D-Glucose + NAD+ <=> D-Glucono-1,5-lactone + NADH + H+ (R01520, EC 1.1.1.47). Catalysed by glucose 1-dehydrogenase: ACMV_29280.
D-Glucono-1,5-lactone <=> D-Gluconic acid. D-Glucono-1,5-lactone + H2O <=> D-Gluconic acid (R01519, EC 3.1.1.17). Catalysed by gluconolactonase: ACMV_29160, ACMV_29210.
beta-D-Glucose <=> D-Glucono-1,5-lactone. beta-D-Glucose + NADP+ <=> D-Glucono-1,5-lactone + NADPH + H+ (R01521, EC 1.1.1.47). Catalysed by glucose 1-dehydrogenase: ACMV_29280.
myo-Inositol <=> 2,4,6/3,5-Pentahydroxycyclohexanone. myo-Inositol + NAD+ <=> 2,4,6/3,5-Pentahydroxycyclohexanone + NADH + H+ (R01183, EC 1.1.1.18). Catalysed by myo-inositol 2-dehydrogenase / D-chiro-inositol 1-dehydrogenase: iolG (ACMV_25520), idhA (ACMV_25620), idhA (ACMV_P1_00990), iolG (ACMV_P1_01120), iolG (ACMV_P1_01370).
2,4,6/3,5-Pentahydroxycyclohexanone <=> 3D-3,5/4-Trihydroxycyclohexane-1,2-dione. 2,4,6/3,5-Pentahydroxycyclohexanone <=> 3D-3,5/4-Trihydroxycyclohexane-1,2-dione + H2O (R02782, EC 4.2.1.44). Catalysed by inosose dehydratase: iolE (ACMV_25580), iolE (ACMV_P1_01060), ACMV_P1_01320.
3D-3,5/4-Trihydroxycyclohexane-1,2-dione <=> 5-Deoxy-D-glucuronate. 3D-3,5/4-Trihydroxycyclohexane-1,2-dione + H2O <=> 5-Deoxy-D-glucuronate (R08603, EC 3.7.1.22). Catalysed by 3D-(3,5/4)-trihydroxycyclohexane-1,2-dione acylhydrolase (decyclizing): iolD (ACMV_25460), iolD (ACMV_P1_00980), iolD (ACMV_P1_01180).
5-Deoxy-D-glucuronate <=> 2-Deoxy-5-keto-D-gluconic acid (R08503, EC 5.3.1.30). Catalysed by 5-deoxy-glucuronate isomerase: iolB (ACMV_25450), iolB (ACMV_P1_01190).
2-Deoxy-5-keto-D-gluconic acid <=> 2-Deoxy-5-keto-D-gluconic acid 6-phosphate. 2-Deoxy-5-keto-D-gluconic acid + ATP <=> 2-Deoxy-5-keto-D-gluconic acid 6-phosphate + ADP (R05661, EC 2.7.1.92). Catalysed by 5-dehydro-2-deoxygluconokinase: iolC (ACMV_25470), iolC (ACMV_P1_01170).
Benzoyl phosphate <=> Benzoate. Benzoyl phosphate + H2O <=> Benzoate + Orthophosphate (R01421, EC 3.6.1.7). Catalysed by acylphosphatase: acyP (ACMV_30080).
L-Homoserine <=> O-Phospho-L-homoserine. ATP + L-Homoserine <=> ADP + O-Phospho-L-homoserine (R01771, EC 2.7.1.39). Catalysed by homoserine kinase type II: thrB (ACMV_16960).
O-Phospho-L-homoserine <=> L-Threonine. O-Phospho-L-homoserine + H2O <=> L-Threonine + Orthophosphate (R01466, EC 4.2.3.1). Catalysed by threonine synthase: thrC (ACMV_18340).
L-Homoserine <=> L-Aspartate 4-semialdehyde. L-Homoserine + NAD+ <=> L-Aspartate 4-semialdehyde + NADH + H+ (R01773, EC 1.1.1.3). Catalysed by homoserine dehydrogenase: hom (ACMV_13440).
L-Homoserine <=> L-Aspartate 4-semialdehyde. L-Homoserine + NADP+ <=> L-Aspartate 4-semialdehyde + NADPH + H+ (R01775, EC 1.1.1.3). Catalysed by homoserine dehydrogenase: hom.
L-Homoserine <=> O-Succinyl-L-homoserine. Succinyl-CoA + L-Homoserine <=> CoA + O-Succinyl-L-homoserine (R01777, EC 2.3.1.46). Catalysed by homoserine O-acetyltransferase/O-succinyltransferase: metX (ACMV_05320).
L-Rhamnose <=> L-Rhamnulose (R02437, EC 5.3.1.14). Catalysed by L-rhamnose isomerase / sugar isomerase: rhaI (ACMV_33310).
L-Rhamnulose <=> L-Rhamnulose 1-phosphate. ATP + L-Rhamnulose <=> ADP + L-Rhamnulose 1-phosphate (R03014, EC 2.7.1.5). Catalysed by rhamnulokinase: rhaB (ACMV_33330).
D-Mannonate <=> D-Fructuronate. D-Mannonate + NAD+ <=> D-Fructuronate + NADH + H+ (R02454, EC 1.1.1.57). Catalysed by fructuronate reductase: uxuB (ACMV_21000).
epsilon-Caprolactone <=> 6-Hydroxyhexanoic acid. epsilon-Caprolactone + H2O <=> 6-Hydroxyhexanoic acid (R03751, EC 3.1.1.17). Catalysed by gluconolactonase: ACMV_29160, ACMV_29210.
LL-2,6-Diaminoheptanedioate <=> meso-2,6-Diaminoheptanedioate (R02735, EC 5.1.1.7). Catalysed by diaminopimelate epimerase: dapF (ACMV_28180).
meso-2,6-Diaminoheptanedioate <=> L-Lysine. meso-2,6-Diaminoheptanedioate <=> L-Lysine + CO2 (R00451, EC 4.1.1.20). Catalysed by diaminopimelate decarboxylase: lysA (ACMV_11280).
L-Fuculose 1-phosphate <=> (S)-Lactaldehyde + Glycerone phosphate. L-Fuculose 1-phosphate <=> Glycerone phosphate + (S)-Lactaldehyde (R02262, EC 4.1.2.17). Catalysed by L-fuculose-phosphate aldolase: fucA (ACMV_28980).
D-Fructose <=> D-Fructose 1-phosphate. Protein N(pi)-phospho-L-histidine + D-Fructose <=> Protein histidine + D-Fructose 1-phosphate (R03232, EC 2.7.1.202). Catalysed by fructose PTS system EIIBC or EIIC component: fruA (ACMV_02140).
2-Carboxy-2,5-dihydro-5-oxofuran-2-acetate <=> 3-Carboxy-cis,cis-muconate (R03307, EC 5.5.1.2). Catalysed by 3-carboxy-cis,cis-muconate cycloisomerase: pcaB (ACMV_28000), ACMV_30760.
2-Carboxy-2,5-dihydro-5-oxofuran-2-acetate <=> 2-Oxo-2,3-dihydrofuran-5-acetate. 2-Carboxy-2,5-dihydro-5-oxofuran-2-acetate <=> 2-Oxo-2,3-dihydrofuran-5-acetate + CO2 (R03470, EC 4.1.1.44). Catalysed by 4-carboxymuconolactone decarboxylase: ACMV_00280; 3-oxoadipate enol-lactonase / 4-carboxymuconolactone decarboxylase: pcaL.
D-Allose 6-phosphate <=> D-Allulose 6-phosphate (R09030, EC 5.3.1.6). Catalysed by ribose 5-phosphate isomerase B: rpiB.
O-Phospho-L-serine <=> 3-Phosphonooxypyruvate. O-Phospho-L-serine + 2-Oxoglutarate <=> 3-Phosphonooxypyruvate + L-Glutamate (R04173, EC 2.6.1.52). Catalysed by phosphoserine aminotransferase: serC (ACMV_29770).
2,3,4,5-Tetrahydrodipicolinate <=> (2S,4S)-4-Hydroxy-2,3,4,5-tetrahydrodipicolinate. 2,3,4,5-Tetrahydrodipicolinate + NAD+ + H2O <=> (2S,4S)-4-Hydroxy-2,3,4,5-tetrahydrodipicolinate + NADH + H+ (R04198, EC 1.17.1.8). Catalysed by 4-hydroxy-tetrahydrodipicolinate reductase: dapB (ACMV_08360).
2,3,4,5-Tetrahydrodipicolinate <=> (2S,4S)-4-Hydroxy-2,3,4,5-tetrahydrodipicolinate. 2,3,4,5-Tetrahydrodipicolinate + NADP+ + H2O <=> (2S,4S)-4-Hydroxy-2,3,4,5-tetrahydrodipicolinate + NADPH + H+ (R04199, EC 1.17.1.8). Catalysed by 4-hydroxy-tetrahydrodipicolinate reductase: dapB.
Protoanemonin <=> cis-Acetylacrylate. Protoanemonin + H2O <=> cis-Acetylacrylate (R05510, EC 3.1.1.45). Catalysed by carboxymethylenebutenolidase: ACMV_09870, ACMV_24290, ACMV_30450.
2,3,4,5-Tetrahydrodipicolinate <=> N-Succinyl-2-L-amino-6-oxoheptanedioate. Succinyl-CoA + 2,3,4,5-Tetrahydrodipicolinate + H2O <=> CoA + N-Succinyl-2-L-amino-6-oxoheptanedioate (R04365, EC 2.3.1.117). Catalysed by 2,3,4,5-tetrahydropyridine-2,6-dicarboxylate N-succinyltransferase: dapD (ACMV_15760).
N-Succinyl-LL-2,6-diaminoheptanedioate <=> N-Succinyl-2-L-amino-6-oxoheptanedioate. N-Succinyl-LL-2,6-diaminoheptanedioate + 2-Oxoglutarate <=> N-Succinyl-2-L-amino-6-oxoheptanedioate + L-Glutamate (R04475, EC 2.6.1.17). Catalysed by acetylornithine/N-succinyldiaminopimelate aminotransferase: argD (ACMV_28650).
4-Carboxy-4-hydroxy-2-oxoadipate <=> (1E,3E)-4-Hydroxybuta-1,3-diene-1,2,4-tricarboxylate. 4-Carboxy-4-hydroxy-2-oxoadipate <=> (1E)-4-Oxobut-1-ene-1,2,4-tricarboxylate + H2O (R04478, EC 4.2.1.83). Catalysed by 4-oxalmesaconate hydratase: ligJ (ACMV_19660).
cis-4-Carboxymethylenebut-2-en-4-olide <=> 2-Maleylacetate. cis-4-Carboxymethylenebut-2-en-4-olide + H2O <=> 2-Maleylacetate (R03893, EC 3.1.1.45). Catalysed by carboxymethylenebutenolidase: ACMV_09870, ACMV_24290, ACMV_30450.
Ethanol <=> Acetaldehyde. Ethanol + 2 Ferricytochrome c <=> 2 Ferrocytochrome c + Acetaldehyde + 2 H+ (R05198, EC 1.1.2.8). Catalysed by alcohol dehydrogenase (cytochrome c): ACMV_17860, ACMV_31290.
2-Chloroethanol <=> Chloroacetaldehyde. 2-Chloroethanol + 2 Ferricytochrome c <=> Chloroacetaldehyde + 2 Ferrocytochrome c + 2 H+ (R05285, EC 1.1.2.8). Catalysed by alcohol dehydrogenase (cytochrome c): ACMV_17860, ACMV_31290.
Chloroacetaldehyde <=> Chloroacetic acid. Chloroacetaldehyde + NAD+ + H2O <=> Chloroacetic acid + NADH + H+ (R05286, EC 1.2.1.3). Catalysed by aldehyde dehydrogenase (NAD+): ACMV_12940.
Chloroacetic acid <=> Glycolate. Chloroacetic acid + H2O <=> Glycolate + Hydrochloric acid (R05287, EC 3.8.1.2). Catalysed by 2-haloacid dehalogenase: ACMV_15310.
trans-3-Chloro-2-propene-1-ol <=> trans-3-Chloroallyl aldehyde. trans-3-Chloro-2-propene-1-ol + NAD+ <=> trans-3-Chloroallyl aldehyde + NADH + H+ (R05233, EC 1.1.1.1). Catalysed by alcohol dehydrogenase, propanol-preferring: adh.
trans-3-Chloroallyl aldehyde <=> trans-3-Chloroacrylic acid. trans-3-Chloroallyl aldehyde + H2O <=> trans-3-Chloroacrylic acid + 2 H+ (R05237, EC 1.2.1.3). Catalysed by aldehyde dehydrogenase (NAD+): ACMV_12940.
cis-3-Chloro-2-propene-1-ol <=> cis-3-Chloroallyl aldehyde. cis-3-Chloro-2-propene-1-ol + NAD+ <=> cis-3-Chloroallyl aldehyde + NADH + H+ (R05234, EC 1.1.1.1). Catalysed by alcohol dehydrogenase, propanol-preferring: adh.
cis-3-Chloroallyl aldehyde <=> cis-3-Chloroacrylic acid. cis-3-Chloroallyl aldehyde + H2O <=> cis-3-Chloroacrylic acid + 2 H+ (R05238, EC 1.2.1.3). Catalysed by aldehyde dehydrogenase (NAD+): ACMV_12940.
cis-2-Chloro-4-carboxymethylenebut-2-en-1,4-olide <=> 2-Chloromaleylacetate. cis-2-Chloro-4-carboxymethylenebut-2-en-1,4-olide + H2O <=> 2-Chloromaleylacetate (R05511, EC 3.1.1.45). Catalysed by carboxymethylenebutenolidase: ACMV_09870, ACMV_24290, ACMV_30450.
trans-4-Carboxymethylenebut-2-en-4-olide <=> 2-Maleylacetate. trans-4-Carboxymethylenebut-2-en-4-olide + H2O <=> 2-Maleylacetate (R06838, EC 3.1.1.45). Catalysed by carboxymethylenebutenolidase: ACMV_09870, ACMV_24290, ACMV_30450.
D-Mannonate <=> 2-Dehydro-3-deoxy-D-gluconate. D-Mannonate <=> 2-Dehydro-3-deoxy-D-gluconate + H2O (R05606, EC 4.2.1.8). Catalysed by mannonate dehydratase: uxuA (ACMV_20990).
N-Cyclohexylformamide <=> Cyclohexyl isocyanide. N-Cyclohexylformamide <=> Cyclohexyl isocyanide + H2O (R05771, EC 4.2.1.103). Catalysed by cyclohexyl-isocyanide hydratase: ACMV_05670.
2,5-Dichloro-carboxymethylenebut-2-en-4-olide <=> 2,5-Dichloro-4-oxohex-2-enedioate. 2,5-Dichloro-carboxymethylenebut-2-en-4-olide + H2O <=> 2,5-Dichloro-4-oxohex-2-enedioate (R06835, EC 3.1.1.45). Catalysed by carboxymethylenebutenolidase: ACMV_09870, ACMV_24290, ACMV_30450.
1-Hydroxymethylnaphthalene <=> 1-Naphthaldehyde. 1-Hydroxymethylnaphthalene + NAD+ <=> 1-Naphthaldehyde + NADH + H+ (R06917, EC 1.1.1.1). Catalysed by alcohol dehydrogenase, propanol-preferring: adh.
(2-Naphthyl)methanol <=> 2-Naphthaldehyde. (2-Naphthyl)methanol + NAD+ <=> 2-Naphthaldehyde + NADH + H+ (R06927, EC 1.1.1.1). Catalysed by alcohol dehydrogenase, propanol-preferring: adh.
2-Phenylacetamide <=> Phenylacetic acid. 2-Phenylacetamide + H2O <=> Phenylacetic acid + Ammonia (R02540, EC 3.5.1.4). Catalysed by amidase: ACMV_27300.
Benzamide <=> Benzoate. Benzamide + H2O <=> Benzoate + Ammonia (R05590, EC 3.5.1.4). Catalysed by amidase: ACMV_27300.
5-Fluoromuconolactone <=> 2-Maleylacetate. 5-Fluoromuconolactone + H2O <=> 2-Maleylacetate + Hydrofluoric acid (R08120, EC 3.1.1.45). Catalysed by carboxymethylenebutenolidase: ACMV_09870, ACMV_24290, ACMV_30450.
4-Fluoromuconolactone <=> 2-Maleylacetate. 4-Fluoromuconolactone + H2O <=> 2-Maleylacetate + Hydrofluoric acid (R08121, EC 3.1.1.45). Catalysed by carboxymethylenebutenolidase: ACMV_09870, ACMV_24290, ACMV_30450.
2,3,5-Trichlorodienelactone <=> 2,3,5-Trichloromaleylacetate. 2,3,5-Trichlorodienelactone + H2O <=> 2,3,5-Trichloromaleylacetate (R09136, EC 3.1.1.45). Catalysed by carboxymethylenebutenolidase: ACMV_09870, ACMV_24290, ACMV_30450.
3-Chloro-2-methyldienelactone <=> 3-Chloro-2-methylmaleylacetate. 3-Chloro-2-methyldienelactone + H2O <=> 3-Chloro-2-methylmaleylacetate (R09220, EC 3.1.1.45). Catalysed by carboxymethylenebutenolidase: ACMV_09870, ACMV_24290, ACMV_30450.
2-Chloro-5-methyl-cis-dienelactone <=> 2-Chloro-5-methylmaleylacetate. 2-Chloro-5-methyl-cis-dienelactone + H2O <=> 2-Chloro-5-methylmaleylacetate (R09222, EC 3.1.1.45). Catalysed by carboxymethylenebutenolidase: ACMV_09870, ACMV_24290, ACMV_30450.
1D-chiro-Inositol <=> 1-Keto-D-chiro-inositol. 1D-chiro-Inositol + NAD+ <=> 1-Keto-D-chiro-inositol + NADH + H+ (R09951, EC 1.1.1.369). Catalysed by myo-inositol 2-dehydrogenase / D-chiro-inositol 1-dehydrogenase: iolG, idhA.
1-Keto-D-chiro-inositol <=> 2,4,6/3,5-Pentahydroxycyclohexanone (R09952, EC 5.3.99.11). Catalysed by 2-keto-myo-inositol isomerase: iolI (ACMV_25510), iolI (ACMV_P1_01130).

## Modules complete in this genome
Ectoine biosynthesis, aspartate => ectoine (M00033)
Pentose phosphate pathway (Pentose phosphate cycle) (M00004)
Pentose phosphate pathway, oxidative phase, glucose-6P => ribulose-5P (M00006)
Pentose phosphate pathway, non-oxidative phase, fructose-6P => ribose-5P (M00007)
Entner-Doudoroff pathway, glucose-6P => glyceraldehyde-3P + pyruvate (M00008)
Assimilatory sulfate reduction, sulfate => H2S (M00176)
Assimilatory nitrate reduction, nitrate => ammonia (M00531)
Sulfur oxidation, SOX system, thiosulfate => sulfate (M00595)
Phosphate acetyltransferase-acetate kinase pathway, acetyl-CoA => acetate (M00579)
Reductive pentose phosphate cycle (Calvin cycle) (M00165)
CAM (Crassulacean acid metabolism), light (M00169)
Methylcitrate cycle (M00982)
